Purine metabolism in Gardnerella vaginalis
Subsystem of 2702.464 (emmamglass/bacterialvaginosis_interactions), a genome-scale metabolic model of Gardnerella vaginalis. It holds 58 reactions and 47 genes.
The model file names no subsystems; reactions are grouped by the subsystem or pathway that their identifiers have in BiGG, VMH, KEGG or MetaCyc, so a group may be only a fragment of its pathway.
Identifiers like gva:HMPREF0424_0607 are KEGG genes, often of other species, which seem to stand in for this genome's matching genes.

1. GTP:pyruvate 2-O-phosphotransferase, EC 2.7.1.40
   GDP + Phosphoenolpyruvate + H+ <-> Pyruvate + GTP  (cytosol)
   Genes: gva:HMPREF0424_0607

2. dATP:pyruvate O2-phosphotransferase, EC 2.7.1.40
   dGDP + Phosphoenolpyruvate + H+ <-> dGTP + Pyruvate  (cytosol)
   Genes: gva:HMPREF0424_0607

3. dATP:pyruvate 2-O-phosphotransferase, EC 2.7.1.40
   dADP + Phosphoenolpyruvate + H+ <-> dATP + Pyruvate  (cytosol)
   Genes: gva:HMPREF0424_0607

4. 2'-Deoxyguanosine 5'-triphosphate diphosphohydrolase, EC 3.6.1.-, 3.6.1.19
   H2O + dGTP -> dGMP + PPi + 2 H+  (cytosol)
   Genes: cst:CLOST_0588 or gva:HMPREF0424_0340

5. 2'-Deoxyguanosine 5'-monophosphate phosphohydrolase, EC 3.1.3.5
   H2O + dGMP -> Phosphate + Deoxyguanosine  (cytosol)
   Genes: bana:BARAN1_0251

6. dGTP triphosphohydrolase, EC 3.1.5.1
   H2O + dGTP <-> Deoxyguanosine + Triphosphate + H+  (cytosol)
   Genes: gva:HMPREF0424_1051

7. Dgmp Phosphotransferase, EC 2.7.4.12, 2.7.4.8
   ATP + H+ + dGMP <-> ADP + dGDP  (cytosol)
   Genes: gva:HMPREF0424_0915

8. 2'-Deoxyguanosine 5'-diphosphate:oxidized-thioredoxin, EC 1.17.4.1
   GDP + trdrd <-> H2O + dGDP + trdox  (cytosol)
   Genes: gvg:HMPREF0421_21332 or kcr:Kcr_0134 or gva:HMPREF0424_0176

9. 2'-Deoxyadenosine 5'-diphosphate:oxidized-thioredoxin, EC 1.17.4.1
   ADP + trdrd <-> H2O + dADP + trdox  (cytosol)
   Genes: gvg:HMPREF0421_21332 or kcr:Kcr_0134 or gva:HMPREF0424_0176

10. 2'-Deoxyinosine-5'-triphosphate pyrophosphohydrolase, EC 3.6.1.-, 3.6.1.19
   dITP + H2O -> dIMP + PPi + 2 H+  (cytosol)
   Genes: cst:CLOST_0588 or gva:HMPREF0424_0340

11. GTP diphosphohydrolase (diphosphate-forming), EC 3.6.1.19, 3.6.1.8
   H2O + GTP -> GMP + PPi + 2 H+  (cytosol)
   Genes: cst:CLOST_0588 or gva:HMPREF0424_0340

12. 5'-AMP nucleotidase, EC 3.1.3.5
   H2O + GMP <-> Phosphate + Guanosine  (cytosol)
   Genes: bana:BARAN1_0251

13. Guanosine ribohydrolase, EC 3.2.2.1
   Guanosine + H2O <-> Guanine + beta-D-Ribofuranose  (cytosol)
   Genes: gvg:HMPREF0421_21146 or gva:HMPREF0424_0577

14. Diphosphate 5-Phospho-Alpha-D-Ribosyltransferase, EC 2.4.2.22, 2.4.2.7, 2.4.2.8
   PRPP + Guanine -> PPi + H+ + GMP  (cytosol)
   Genes: gva:HMPREF0424_1133 or syf:Synpcc7942_2454 or gva:HMPREF0424_0364 or gva:HMPREF0424_0834

15. Guanylate Kinase, EC 2.7.4.8
   ATP + H+ + GMP <-> ADP + GDP  (cytosol)
   Genes: gva:HMPREF0424_0915

16. Inosinase, EC 3.2.2.1, 3.2.2.2
   Inosine + H2O <-> HYXN + beta-D-Ribofuranose  (cytosol)
   Genes: gvg:HMPREF0421_21146 or gva:HMPREF0424_0577

17. Hypoxanthine Phosphoribosyltransferase, EC 2.4.2.8
   PRPP + HYXN -> PPi + H+ + IMP  (cytosol)
   Genes: gva:HMPREF0424_1133

18. IMP dehydrogenase, EC 1.1.1.205
   IMP + H2O + NAD <-> XMP + NADH + H+  (cytosol)
   Genes: gva:HMPREF0424_1082 or gva:HMPREF0424_0814

19. Xanthosine 5'-Phosphate Phosphohydrolase, EC 3.1.3.5
   H2O + XMP -> Phosphate + Xanthosine  (cytosol)
   Genes: bana:BARAN1_0251

20. RXN0-363, EC 3.2.2.1, 3.2.2.8
   Xanthosine + H2O <-> D-Ribose + XAN  (cytosol)
   Genes: gvg:HMPREF0421_21146 or gva:HMPREF0424_0577

21. Xmp:Pyrophosphate Phosphoribosyltransferase, EC 2.4.2.22, 2.4.2.8
   PRPP + XAN -> PPi + H+ + XMP  (cytosol)
   Genes: gva:HMPREF0424_1133 or gva:HMPREF0424_0364

22. Gmp Synthetase, EC 6.3.4.1, 6.3.5.2
   ATP + NH3 + XMP -> PPi + AMP + 3 H+ + GMP  (cytosol)
   Genes: gva:HMPREF0424_0626

23. GMP synthase, EC 6.3.5.2
   H2O + ATP + L-Glutamine + XMP -> PPi + AMP + L-Glutamate + 3 H+ + GMP  (cytosol)
   Genes: gva:HMPREF0424_0626

24. 5'-AMP nucleotidase, EC 3.1.3.5, 3.1.3.99
   H2O + IMP <-> Phosphate + Inosine  (cytosol)
   Genes: bana:BARAN1_0251

25. ADENYLOSUCCINATE-SYNTHASE-RXN, EC 6.3.4.4
   GTP + L-Aspartate + IMP -> Phosphate + GDP + 2 H+ + Adenylosuccinate  (cytosol)
   Genes: gva:HMPREF0424_0115

26. 6-N-(1,2-dicarboxyethyl)AMP AMP-lyase, EC 4.3.2.2
   Adenylosuccinate <-> AMP + Fumarate  (cytosol)
   Genes: gva:HMPREF0424_0707

27. 6-N-(1,2-Dicarboxyethyl)Amp Amp-Lyase, EC 4.3.2.2
   SAICAR <-> Fumarate + AICAR  (cytosol)
   Genes: gva:HMPREF0424_0707

28. 10-Formyltetrahydrofolate:5'-phosphoribosyl-5-amino-4-, EC 2.1.2.3
   AICAR + 10-Formyltetrahydrofolate <-> FAICAR + Tetrahydrofolate  (cytosol)
   Genes: gva:HMPREF0424_0832

29. Phosphoribosylglycinamide Formyltransferase, EC 2.1.2.2
   10-Formyltetrahydrofolate + GAR <-> H+ + Tetrahydrofolate + N-Formyl-GAR  (cytosol)
   Genes: gva:HMPREF0424_1029

30. Phosphoribosylformylglycinamidine Synthase, EC 6.3.5.3
   N-Formyl-GAR + H2O + ATP + L-Glutamine -> ADP + Phosphate + L-Glutamate + H+ + 5'-Phosphoribosylformylglycinamidine  (cytosol)
   Genes: gva:HMPREF0424_1031

31. Phosphoribosylformylglycinamidine Cyclo-Ligase, EC 6.3.3.1
   5'-Phosphoribosylformylglycinamidine + ATP <-> AIR + ADP + Phosphate + H+  (cytosol)
   Genes: gva:HMPREF0424_1033

32. 5-Amino-1-(5-Phospho-D-Ribosyl)Imidazole:Carbon-Dioxide Ligase (Adp-Forming), EC 6.3.4.18
   ATP + H2CO3 + AIR -> 5-phosphoribosyl-5-carboxyaminoimidazole + ADP + Phosphate + 2 H+  (cytosol)
   Genes: gva:HMPREF0424_1039

33. IMP 1,2-hydrolase (decyclizing), EC 2.1.2.3, 3.5.4.10
   FAICAR -> H2O + IMP  (cytosol)
   Genes: gva:HMPREF0424_0832

34. N-Ribosyladenine Ribohydrolase, EC 3.2.2.1, 3.2.2.7
   Adenosine + H2O <-> Adenine + beta-D-Ribofuranose  (cytosol)
   Genes: gvg:HMPREF0421_21146 or gva:HMPREF0424_0577

35. Amp Phosphoribohydrolase, EC 3.2.2.4
   H2O + AMP <-> alpha-D-Ribose 5-phosphate + Adenine  (cytosol)
   Genes: prag:EKN56_03970

36. ADENPRIBOSYLTRAN-RXN, EC 2.4.2.7, 2.4.2.8
   PRPP + Adenine -> PPi + AMP + H+  (cytosol)
   Genes: gva:HMPREF0424_1133 or syf:Synpcc7942_2454 or gva:HMPREF0424_0834

37. Inosine 5'-triphosphate pyrophosphohydrolase, EC 3.6.1.-, 3.6.1.19, 3.6.1.8
   ITP + H2O -> PPi + 2 H+ + IMP  (cytosol)
   Genes: cst:CLOST_0588 or gva:HMPREF0424_0340

38. 3.6.4.9-RXN, EC 3.6.1.15, 3.6.1.3, 3.6.1.5
   H2O + ATP -> ADP + Phosphate + H+  (cytosol)
   Genes: sta:STHERM_c14920 or saf:SULAZ_1426 or opr:Ocepr_0567 or cki:Calkr_2296

39. Gtp Diphosphokinase, EC 2.7.6.5
   ATP + GTP <-> AMP + 2 H+ + Guanosine 5'-triphosphate,3'-diphosphate  (cytosol)
   Genes: gva:HMPREF0424_1091 or gva:HMPREF0424_0704

40. Guanosine-5'-Triphosphate,3'-Diphosphate Pyrophosphatase, EC 3.6.1.11, 3.6.1.40
   Guanosine 5'-triphosphate,3'-diphosphate + H2O -> Guanosine 3',5'-bis(diphosphate) + Phosphate + H+  (cytosol)
   Genes: gva:HMPREF0424_0667

41. Guanosine-3',5'-bis(diphosphate) 3'-pyrophosphohydrolase, EC 3.1.7.2
   H2O + Guanosine 3',5'-bis(diphosphate) -> PPi + GDP  (cytosol)
   Genes: gva:HMPREF0424_0704

42. Sulfate Adenylyltransferase, EC 2.7.7.4
   APS + PPi -> Sulfate + ATP  (cytosol)
   Genes: abq:ABAZ39_06030 or rpd:RPD_1153 or rpe:RPE_1761 or gak:X907_0578

43. Adenylylsulfate Kinase, EC 2.7.1.25
   ATP + APS <-> 3-phosphoadenylylsulfate + ADP + H+  (cytosol)
   Genes: abq:ABAZ39_06030 or rpd:RPD_1153 or rpe:RPE_1761 or gak:X907_0578

44. Adenylate Cyclase, Nucleus, EC 4.6.1.1
   ATP -> cAMP + PPi + H+  (cytosol)
   Genes: same:SAMCFNEI73_pA0217 or rhl:LPU83_pLPU83d0820 or ter:Tery_3412 or aba:Acid345_2395

45. Guanylate Cyclase, Nucleus, EC 4.6.1.1, 4.6.1.2
   GTP -> cGMP + PPi + H+  (cytosol)
   Genes: same:SAMCFNEI73_pA0217 or rhl:LPU83_pLPU83d0820 or ter:Tery_3412 or aba:Acid345_2395

46. P1,P4-Bis(5'-nucleosyl)-tetraphosphate nucleotidohydrolase, EC 3.6.1.17
   XppppX + H2O -> H+ + XMP + XTP  (cytosol)
   Genes: pas:Pars_2202

47. XTP pyrophosphohydrolase, EC 3.6.1.-, 3.6.1.19, 3.6.1.66
   XTP + H2O -> PPi + 2 H+ + XMP  (cytosol)
   Genes: cst:CLOST_0588 or gva:HMPREF0424_0340

48. Bis(5'-Nucleosyl)-Tetraphosphatase (Asymmetrical), EC 3.6.1.17
   GppppG + H2O -> GTP + H+ + GMP  (cytosol)
   Genes: pas:Pars_2202

49. 5-carboxyamino-1-(5-phospho-D-ribosyl)imidazole carboxymutase, EC 5.4.99.18
   5'-Phosphoribosyl-4-carboxy-5-aminoimidazole -> H+ + 5-phosphoribosyl-5-carboxyaminoimidazole  (cytosol)
   Genes: gva:HMPREF0424_1038

50. 5'-Nucleotidase, EC 3.1.3.5
   H2O + AMP -> Phosphate + Adenosine  (cytosol)
   Genes: bana:BARAN1_0251

51. 2'-Deoxyadenosine 5'-monophosphate phosphohydrolase, EC 3.1.3.5
   dAMP + H2O -> Deoxyadenosine + Phosphate  (cytosol)
   Genes: bana:BARAN1_0251

52. 1-(5'-Phosphoribosyl)-5-Amino-4-Imidazolecarboxamide:Pyrophosphate Phosphoribosyltransferase, EC 2.4.2.7
   5-Amino-4-imidazolecarboxyamide + PRPP -> AICAR + PPi + H+  (cytosol)
   Genes: syf:Synpcc7942_2454 or gva:HMPREF0424_0834

53. Glutamine Ribosylpyrophosphate 5-Phosphate Amidotransferase, EC 2.4.2.14
   H2O + L-Glutamine + PRPP -> PPi + L-Glutamate + H+ + 5-Phosphoribosylamine  (cytosol)
   Genes: gva:HMPREF0424_1032

54. Phosphoribosylglycinamide Synthetase, EC 6.3.4.13
   Glycine + 5-Phosphoribosylamine + ATP -> GAR + ADP + Phosphate + H+  (cytosol)
   Genes: gva:HMPREF0424_1034

55. Phosphoribosylaminoimidazole-Succinocarboxamide Synthetase, EC 6.3.2.6
   ATP + L-Aspartate + 5'-Phosphoribosyl-4-carboxy-5-aminoimidazole -> ADP + Phosphate + 2 H+ + SAICAR  (cytosol)
   Genes: gva:HMPREF0424_1030

56. APS:ATP adenylyltransferase, EC 2.7.7.53
   ATP + APS -> Sulfate + H+ + AppppA  (cytosol)
   Genes: noy:EXE57_16890

57. P1,P4-Bis(5'-Adenosyl)-Tetraphosphate Adenylohydrolase, EC 3.6.1.17, 3.6.1.61
   AppppA + H2O <-> ATP + AMP + H+  (cytosol)
   Genes: pas:Pars_2202

58. ADP:ATP adenylyltransferase, EC 2.7.7.53
   ATP + ADP -> Phosphate + H+ + AppppA  (cytosol)
   Genes: noy:EXE57_16890

Genes: gva:HMPREF0424_0607, gva:HMPREF0424_0667, gva:HMPREF0424_1082, gva:HMPREF0424_0814, gvg:HMPREF0421_21146, gva:HMPREF0424_0577, gva:HMPREF0424_0832, gva:HMPREF0424_1034, gva:HMPREF0424_1033, cst:CLOST_0588, gva:HMPREF0424_0340, gva:HMPREF0424_1051, sta:STHERM_c14920, saf:SULAZ_1426, opr:Ocepr_0567, cki:Calkr_2296, prag:EKN56_03970, gva:HMPREF0424_1091, gva:HMPREF0424_0704, gva:HMPREF0424_1039, gva:HMPREF0424_1031, abq:ABAZ39_06030, rpd:RPD_1153, rpe:RPE_1761, gak:X907_0578, same:SAMCFNEI73_pA0217, rhl:LPU83_pLPU83d0820, ter:Tery_3412, aba:Acid345_2395, pas:Pars_2202, gva:HMPREF0424_1038, bana:BARAN1_0251, gva:HMPREF0424_1133, syf:Synpcc7942_2454, gva:HMPREF0424_0834, gva:HMPREF0424_0364, gva:HMPREF0424_0707, gva:HMPREF0424_0115, gva:HMPREF0424_1032, gvg:HMPREF0421_21332, kcr:Kcr_0134, gva:HMPREF0424_0176, gva:HMPREF0424_1029, gva:HMPREF0424_1030, gva:HMPREF0424_0915, gva:HMPREF0424_0626, noy:EXE57_16890